One subsystem of AGORA2 Enterococcus faecalis 79 3, a genome-scale metabolic model of Enterococcus faecalis 79 3, version 2.01: 156 reactions and 22 genes.

1. 14-methyl-hexa-decanoyl-ACP[acyl-carrier-protein] transferase, EC 2.3.1.180
   14-methyl-hexa-decanoyl-ACP + CoA <-> acyl carrier protein + fa12coa,Anteiso-C17:0 CoA Anteisoheptadecanoyl-CoA  (cytosol)
   Genes: WM7_RS19255

2. 2-methylbutanoyl-CoA[acyl-carrier-protein] transferase, EC 2.3.1.180
   2-methylbutanoyl-CoA(4-) + acyl carrier protein <-> 2-methylbutanoyl-ACP,2-methylbutyryl-ACP + CoA  (cytosol)
   Genes: WM7_RS19255

3. 12-methyl-tetra-decanoyl-ACP[acyl-carrier-protein] transferase, EC 2.3.1.180
   12-methyl-tetra-decanoyl-ACP + CoA <-> acyl carrier protein + fa4coa,Anteiso-C15:0 CoA Anteisopentadecanoyl-CoA  (cytosol)
   Genes: WM7_RS19255

4. 2-methylpropionyl-CoA[acyl-carrier-protein] transferase, EC 2.3.1.180
   acyl carrier protein + isobutyryl-CoA(4-) <-> 2-methylpropionyl-ACP,isobutyryl-ACP + CoA  (cytosol)
   Genes: WM7_RS19255

5. 14-methyl-pentadecanoyl-ACP[acyl-carrier-protein] transferase, EC 2.3.1.180
   14-methyl-pentadecanoyl-ACP + CoA <-> acyl carrier protein + fa6coa,Iso-C16:0 CoA Isohexadecanoyl-CoA  (cytosol)
   Genes: WM7_RS19255

6. 15-methyl-hexa-decanoyl-ACP[acyl-carrier-protein] transferase, EC 2.3.1.180
   15-methyl-hexa-decanoyl-ACP + CoA <-> acyl carrier protein + fa11coa, Iso-C17:0 CoA Isoheptadecanoyl-CoA  (cytosol)
   Genes: WM7_RS19255

7. 13-methyl-tetra-decanoyl-ACP[acyl-carrier-protein] transferase, EC 2.3.1.180
   13-methyl-tetra-decanoyl-ACP + CoA <-> acyl carrier protein + fa3coa,Iso-C15:0 CoA Isopentadecanoyl-CoA  (cytosol)
   Genes: WM7_RS19255

8. 12-methyl-tridecanoyl-ACP[acyl-carrier-protein] transferase, EC 2.3.1.180
   12-methyl-tridecanoyl-ACP + CoA <-> acyl carrier protein + fa1coa,Iso-C14:0 CoA Isotetradecanoyl-CoA  (cytosol)
   Genes: WM7_RS19255

9. 3-methylbutanoyl-CoA[acyl-carrier-protein] transferase, EC 2.3.1.180
   acyl carrier protein + Isovaleryl-CoA <-> 3-methylbutanoyl-ACP,isovaleryl-ACP + CoA  (cytosol)
   Genes: WM7_RS19255

10. hexadecanoyl-ACP[acyl-carrier-protein] transferase, EC 2.3.1.180
   CoA + Palmitoyl-ACP (n-C16:0ACP) <-> acyl carrier protein + Palmitoyl-CoA (n-C16:0CoA)  (cytosol)
   Genes: WM7_RS19255

11. stearyl-ACP[acyl-carrier-protein] transferase, EC 2.3.1.180
   CoA + Octadecanoyl-ACP (n-C18:0ACP) <-> acyl carrier protein + Stearoyl-CoA (n-C18:0CoA)  (cytosol)
   Genes: WM7_RS19255

12. tetradecanoyl-ACP[acyl-carrier-protein] transferase, EC 2.3.1.180
   CoA + Myristoyl-ACP (n-C14:0ACP) <-> acyl carrier protein + Tetradecanoyl-CoA (n-C14:0CoA)  (cytosol)
   Genes: WM7_RS19255

13. myristoyl-1-acylglycerol-3-phosphate O-acyltransferase, EC 2.3.1.51
   1-tetradecanoyl-sn-glycerol 3-phosphate + Tetradecanoyl-CoA (n-C14:0CoA) -> CoA + 1,2-ditetradecanoyl-sn-glycerol 3-phosphate  (cytosol)
   Genes: WM7_RS18615

14. CDP-diacylglycerol synthetase (n-C14:0), EC 2.7.7.41
   CTP + H+ + 1,2-ditetradecanoyl-sn-glycerol 3-phosphate -> CDP-1,2-ditetradecanoylglycerol + Diphosphate  (cytosol)
   Genes: WM7_RS17760

15. Phosphatidylglycerol synthase (n-C14:0), EC 2.7.8.5
   CDP-1,2-ditetradecanoylglycerol + Glycerol 3-phosphate -> CMP + H+ + Phosphatidylglycerophosphate (ditetradecanoyl, n-C14:0)  (cytosol)
   Genes: WM7_RS07895

16. stearoyl-1-acylglycerol-3-phosphate O-acyltransferase, EC 2.3.1.51
   1-octadecanoyl-sn-glycerol 3-phosphate + Stearoyl-CoA (n-C18:0CoA) -> CoA + 1,2-dioctadecanoyl-sn-glycerol 3-phosphate  (cytosol)
   Genes: WM7_RS18615

17. CDP-diacylglycerol synthetase (n-C18:0), EC 2.7.7.41
   CTP + H+ + 1,2-dioctadecanoyl-sn-glycerol 3-phosphate -> CDP-1,2-dioctadecanoylglycerol + Diphosphate  (cytosol)
   Genes: WM7_RS17760

18. Phosphatidylglycerol synthase (n-C18:0), EC 2.7.8.5
   CDP-1,2-dioctadecanoylglycerol + Glycerol 3-phosphate -> CMP + H+ + Phosphatidylglycerophosphate (dioctadecanoyl, n-C18:0)  (cytosol)
   Genes: WM7_RS07895

19. phosphatidylglycerol phosphate phosphatase (n-C18:0), EC 3.1.3.27
   H2O + Phosphatidylglycerophosphate (dioctadecanoyl, n-C18:0) -> Phosphatidylglycerol (dioctadecanoyl, n-C18:0) + phosphate  (cytosol)

20. stearoyl-cardiolipin synthase, EC 2.7.8.-
   2 Phosphatidylglycerol (dioctadecanoyl, n-C18:0) <-> cardiolipin (tetraoctadecanoyl, n-C18:0) + Glycerol  (cytosol)
   Genes: WM7_RS14170 or WM7_RS09470

21. myristoyl-cardiolipin synthase, EC 2.7.8.-
   2 Phosphatidylglycerol (ditetradecanoyl, n-C14:0) <-> cardiolipin (tetratetradecanoyl, n-C14:0) + Glycerol  (cytosol)
   Genes: WM7_RS14170 or WM7_RS09470

22. palmitoyl-cardiolipin synthase, EC 2.7.8.-
   2 Phosphatidylglycerol (dihexadecanoyl, n-C16:0) <-> cardiolipin (tetrahexadecanoyl, n-C16:0) + Glycerol  (cytosol)
   Genes: WM7_RS14170 or WM7_RS09470

23. anteisopentadecanoyl-cardiolipin synthase, EC 2.7.8.-
   2 Phosphatidylglycerol (12-methyl-tetradecanoyl, anteiso-C15) <-> cardiolipin (12-methyl-tetradecanoyl, anteiso-C15) + Glycerol  (cytosol)
   Genes: WM7_RS14170 or WM7_RS09470

24. anteisoheptadecanoyl-cardiolipin synthase, EC 2.7.8.-
   2 Phosphatidylglycerol (14-methyl-hexadecanoyl, anteiso-C17) <-> cardiolipin (14-methyl-hexadecanoyl, anteiso-C17) + Glycerol  (cytosol)
   Genes: WM7_RS14170 or WM7_RS09470

25. isotetradecanoyl-cardiolipin synthase, EC 2.7.8.-
   2 Phosphatidylglycerol (12-methyltridecanoyl, iso-C14) <-> cardiolipin (12-methyl-tridecanoyl, iso-C14) + Glycerol  (cytosol)
   Genes: WM7_RS14170 or WM7_RS09470

26. isopentadecanoyl-cardiolipin synthase, EC 2.7.8.-
   2 Phosphatidylglycerol (13-methyltetradecanoyl, iso-C15) <-> cardiolipin (13-methyl-tetradecanoyl, iso-C15) + Glycerol  (cytosol)
   Genes: WM7_RS09470 or WM7_RS14170

27. isohexadecanoyl-cardiolipin synthase, EC 2.7.8.-
   2 Phosphatidylglycerol (14-methylpentadecanoyl, iso-C16) <-> cardiolipin (14-methyl-pentadecanoyl, iso-C16) + Glycerol  (cytosol)
   Genes: WM7_RS09470 or WM7_RS14170

28. isoheptadecanoyl-cardiolipin synthase, EC 2.7.8.-
   2 Phosphatidylglycerol (15-methyl-hexadecanoyl, iso-C17) <-> cardiolipin (15-methyl-hexadecanoyl, iso-C17) + Glycerol  (cytosol)
   Genes: WM7_RS09470 or WM7_RS14170

29. Glycerol dehydrogenase, EC 1.1.1.6
   Glycerol + NAD+ -> glycerone + H+ + NADH  (cytosol)
   Genes: WM7_RS10800 or WM7_RS07920 or WM7_RS13300

30. Glycerol Kinase, EC 2.7.1.30
   ATP + Glycerol -> ADP + Glycerol 3-phosphate + H+  (cytosol)
   Genes: WM7_RS15565

31. glycerol-3-phosphate acyltransferase (C12:0), EC 2.3.1.15
   Dodecanoyl-ACP (n-C12:0ACP) + Glycerol 3-phosphate -> 1-acyl-sn-glycerol 3-phosphate(2-) + acyl carrier protein  (cytosol)
   Genes: unknown gene and WM7_RS08085

32. 1-tetradecanoyl-sn-glycerol 3-phosphate O-acyltransferase (n-C12:0), EC 2.3.1.51
   1-acyl-sn-glycerol 3-phosphate(2-) + Dodecanoyl-ACP (n-C12:0ACP) -> acyl carrier protein + 1,2-didodecanoyl-sn-glycerol 3-phosphate  (cytosol)
   Genes: WM7_RS18615

33. CDP-diacylglycerol synthetase (n-C12:0), EC 2.7.7.41
   CTP + H+ + 1,2-didodecanoyl-sn-glycerol 3-phosphate -> CDP-1,2-didodecanoylglycerol + Diphosphate  (cytosol)
   Genes: WM7_RS17760

34. Phosphatidylglycerol synthase (n-C12:0), EC 2.7.8.5
   CDP-1,2-didodecanoylglycerol + Glycerol 3-phosphate -> CMP + H+ + Phosphatidylglycerophosphate (didodecanoyl, n-C12:0)  (cytosol)
   Genes: WM7_RS07895

35. Lysophospholipase L1 (2-acylglycerophosphotidate, n-C12:0), EC 3.1.1.5
   1-acyl-sn-glycerol 3-phosphate(2-) + H2O -> laurate + Glycerol 3-phosphate + H+  (cytosol)
   Genes: WM7_RS04545 or WM7_RS08835

36. glycerol-3-phosphate acyltransferase (C14:0), EC 2.3.1.15
   Glycerol 3-phosphate + Myristoyl-ACP (n-C14:0ACP) -> 1-tetradecanoyl-sn-glycerol 3-phosphate + acyl carrier protein  (cytosol)
   Genes: WM7_RS08085 and unknown gene

37. 1-tetradecanoyl-sn-glycerol 3-phosphate O-acyltransferase (n-C14:0), EC 2.3.1.51
   1-tetradecanoyl-sn-glycerol 3-phosphate + Myristoyl-ACP (n-C14:0ACP) -> acyl carrier protein + 1,2-ditetradecanoyl-sn-glycerol 3-phosphate  (cytosol)
   Genes: WM7_RS18615

38. Lysophospholipase L1 (2-acylglycerophosphotidate, n-C14:0), EC 3.1.1.5
   1-tetradecanoyl-sn-glycerol 3-phosphate + H2O -> Glycerol 3-phosphate + H+ + tetradecanoate (n-C14:0)  (cytosol)
   Genes: WM7_RS08835 or WM7_RS04545

39. glycerol-3-phosphate acyltransferase (C14:1), EC 2.3.1.15
   Glycerol 3-phosphate + cis-tetradec-7-enoyl-[acyl-carrier protein] (n-C14:1) -> 1-tetradec-7-enoyl-sn-glycerol 3-phosphate + acyl carrier protein  (cytosol)
   Genes: WM7_RS08085 and unknown gene

40. 1-tetradec-7-enoyl-sn-glycerol 3-phosphate O-acyltransferase (n-C14:1), EC 2.3.1.51
   1-tetradec-7-enoyl-sn-glycerol 3-phosphate + cis-tetradec-7-enoyl-[acyl-carrier protein] (n-C14:1) -> acyl carrier protein + 1,2-ditetradec-7-enoyl-sn-glycerol 3-phosphate  (cytosol)
   Genes: WM7_RS18615

41. CDP-diacylglycerol synthetase (n-C14:1), EC 2.7.7.41
   CTP + H+ + 1,2-ditetradec-7-enoyl-sn-glycerol 3-phosphate -> CDP-1,2-ditetradec-7-enoylglycerol + Diphosphate  (cytosol)
   Genes: WM7_RS17760

42. Phosphatidylglycerol synthase (n-C14:1), EC 2.7.8.5
   CDP-1,2-ditetradec-7-enoylglycerol + Glycerol 3-phosphate -> CMP + H+ + Phosphatidylglycerophosphate (ditetradec-7-enoyl, n-C14:1)  (cytosol)
   Genes: WM7_RS07895

43. Lysophospholipase L1 (2-acylglycerophosphotidate, n-C14:1), EC 3.1.1.5
   1-tetradec-7-enoyl-sn-glycerol 3-phosphate + H2O -> Glycerol 3-phosphate + H+ + tetradecenoate (n-C14:1)  (cytosol)
   Genes: WM7_RS04545 or WM7_RS08835

44. glycerol-3-phosphate acyltransferase (C16:0), EC 2.3.1.15
   Glycerol 3-phosphate + Palmitoyl-ACP (n-C16:0ACP) -> 1-hexadecanoyl-sn-glycerol 3-phosphate + acyl carrier protein  (cytosol)
   Genes: WM7_RS08085 and unknown gene

45. palmitoyl-1-acylglycerol-3-phosphate O-acyltransferase, EC 2.3.1.51
   1-hexadecanoyl-sn-glycerol 3-phosphate + Palmitoyl-CoA (n-C16:0CoA) -> CoA + 1,2-dihexadecanoyl-sn-glycerol 3-phosphate  (cytosol)
   Genes: WM7_RS18615

46. CDP-diacylglycerol synthetase (n-C16:0), EC 2.7.7.41
   CTP + H+ + 1,2-dihexadecanoyl-sn-glycerol 3-phosphate -> CDP-1,2-dihexadecanoylglycerol + Diphosphate  (cytosol)
   Genes: WM7_RS17760

47. Phosphatidylglycerol synthase (n-C16:0), EC 2.7.8.5
   CDP-1,2-dihexadecanoylglycerol + Glycerol 3-phosphate -> CMP + H+ + Phosphatidylglycerophosphate (dihexadecanoyl, n-C16:0)  (cytosol)
   Genes: WM7_RS07895

48. 1-hexadecanoyl-sn-glycerol 3-phosphate O-acyltransferase (n-C16:0), EC 2.3.1.51
   1-hexadecanoyl-sn-glycerol 3-phosphate + Palmitoyl-ACP (n-C16:0ACP) -> acyl carrier protein + 1,2-dihexadecanoyl-sn-glycerol 3-phosphate  (cytosol)
   Genes: WM7_RS18615

49. Lysophospholipase L1 (2-acylglycerophosphotidate, n-C16:0), EC 3.1.1.5
   1-hexadecanoyl-sn-glycerol 3-phosphate + H2O -> Glycerol 3-phosphate + H+ + Hexadecanoate (n-C16:0)  (cytosol)
   Genes: WM7_RS04545 or WM7_RS08835

50. glycerol-3-phosphate acyltransferase (C16:1), EC 2.3.1.15
   Glycerol 3-phosphate + cis-hexadec-9-enoyl-[acyl-carrier protein] (n-C16:1) -> 1-hexadec-9-enoyl-sn-glycerol 3-phosphate + acyl carrier protein  (cytosol)
   Genes: WM7_RS08085 and unknown gene

51. 1-hexadec-7-enoyl-sn-glycerol 3-phosphate O-acyltransferase (n-C16:1), EC 2.3.1.51
   1-hexadec-9-enoyl-sn-glycerol 3-phosphate + cis-hexadec-9-enoyl-[acyl-carrier protein] (n-C16:1) -> acyl carrier protein + 1,2-dihexadec-9-enoyl-sn-glycerol 3-phosphate  (cytosol)
   Genes: WM7_RS18615

52. CDP-diacylglycerol synthetase (n-C16:1), EC 2.7.7.41
   CTP + H+ + 1,2-dihexadec-9-enoyl-sn-glycerol 3-phosphate -> CDP-1,2-dihexadec-9-enoylglycerol + Diphosphate  (cytosol)
   Genes: WM7_RS17760

53. Phosphatidylglycerol synthase (n-C16:1), EC 2.7.8.5
   CDP-1,2-dihexadec-9-enoylglycerol + Glycerol 3-phosphate -> CMP + H+ + Phosphatidylglycerophosphate (dihexadec-9-enoyl, n-C16:1)  (cytosol)
   Genes: WM7_RS07895

54. Lysophospholipase L1 (2-acylglycerophosphotidate, n-C16:1), EC 3.1.1.5
   1-hexadec-9-enoyl-sn-glycerol 3-phosphate + H2O -> Glycerol 3-phosphate + H+ + Hexadecenoate (n-C16:1)  (cytosol)
   Genes: WM7_RS04545 or WM7_RS08835

55. glycerol-3-phosphate acyltransferase (C18:0), EC 2.3.1.15
   Glycerol 3-phosphate + Octadecanoyl-ACP (n-C18:0ACP) -> 1-octadecanoyl-sn-glycerol 3-phosphate + acyl carrier protein  (cytosol)
   Genes: unknown gene and WM7_RS08085

56. 1-octadecanoyl-sn-glycerol 3-phosphate O-acyltransferase (n-C18:0), EC 2.3.1.51
   1-octadecanoyl-sn-glycerol 3-phosphate + Octadecanoyl-ACP (n-C18:0ACP) -> acyl carrier protein + 1,2-dioctadecanoyl-sn-glycerol 3-phosphate  (cytosol)
   Genes: WM7_RS18615

57. Phosphatidate phosphatase (n-C18:0), EC 3.1.3.4
   H2O + 1,2-dioctadecanoyl-sn-glycerol 3-phosphate -> 1,2-Diacyl-sn-glycerol (dioctadecanoyl, n-C18:0) + phosphate  (cytosol)

58. diacylglycerol kinase (n-C18:0), EC 2.7.1.107
   1,2-Diacyl-sn-glycerol (dioctadecanoyl, n-C18:0) + ATP -> ADP + H+ + 1,2-dioctadecanoyl-sn-glycerol 3-phosphate  (cytosol)
   Genes: WM7_RS17425

59. Lysophospholipase L1 (2-acylglycerophosphotidate, n-C18:0), EC 3.1.1.5
   1-octadecanoyl-sn-glycerol 3-phosphate + H2O -> Glycerol 3-phosphate + H+ + octadecanoate (n-C18:0)  (cytosol)
   Genes: WM7_RS08835 or WM7_RS04545

60. glycerol-3-phosphate acyltransferase (C18:1), EC 2.3.1.15
   Glycerol 3-phosphate + cis-octadec-11-enoyl-[acyl-carrier protein] (n-C18:1) -> 1-octadec-11-enoyl-sn-glycerol 3-phosphate + acyl carrier protein  (cytosol)
   Genes: WM7_RS08085 and unknown gene

61. 1-octadec-7-enoyl-sn-glycerol 3-phosphate O-acyltransferase (n-C18:1), EC 2.3.1.51
   1-octadec-11-enoyl-sn-glycerol 3-phosphate + cis-octadec-11-enoyl-[acyl-carrier protein] (n-C18:1) -> acyl carrier protein + 1,2-dioctadec-11-enoyl-sn-glycerol 3-phosphate  (cytosol)
   Genes: WM7_RS18615

62. CDP-diacylglycerol synthetase (n-C18:1), EC 2.7.7.41
   CTP + H+ + 1,2-dioctadec-11-enoyl-sn-glycerol 3-phosphate -> CDP-1,2-dioctadec-11-enoylglycerol + Diphosphate  (cytosol)
   Genes: WM7_RS17760

63. Phosphatidylglycerol synthase (n-C18:1), EC 2.7.8.5
   CDP-1,2-dioctadec-11-enoylglycerol + Glycerol 3-phosphate -> CMP + H+ + Phosphatidylglycerophosphate (dioctadec-11-enoyl, n-C18:1)  (cytosol)
   Genes: WM7_RS07895

64. Lysophospholipase L1 (2-acylglycerophosphotidate, n-C18:1), EC 3.1.1.5
   1-octadec-11-enoyl-sn-glycerol 3-phosphate + H2O -> Glycerol 3-phosphate + H+ + octadecenoate (n-C18:1)  (cytosol)
   Genes: WM7_RS08835 or WM7_RS04545

65. anteisopentadecanoyl-glycerol-3-phosphate O-acyltransferase, EC 2.3.1.15
   fa4coa,Anteiso-C15:0 CoA Anteisopentadecanoyl-CoA + Glycerol 3-phosphate + H+ -> 1-anteisopentadecanoyl-sn-glycerol 3-phosphate (12-methyl-tetradecanoyl, anteiso-C15) + CoA  (cytosol)
   Genes: WM7_RS08085 and unknown gene

66. anteisopentadecanoyl-1-acylglycerol-3-phosphate O-acyltransferase, EC 2.3.1.51
   1-anteisopentadecanoyl-sn-glycerol 3-phosphate (12-methyl-tetradecanoyl, anteiso-C15) + fa4coa,Anteiso-C15:0 CoA Anteisopentadecanoyl-CoA -> CoA + H+ + 1,2-dianteisopentadecanoyl-sn-glycerol 3-phosphate (12-methyl-tetradecanoyl, anteiso-C15)  (cytosol)
   Genes: WM7_RS18615

67. anteisopentadecanoyl-phosphatidate cytidylyltransferase, EC 2.7.7.41
   CTP + H+ + 1,2-dianteisopentadecanoyl-sn-glycerol 3-phosphate (12-methyl-tetradecanoyl, anteiso-C15) -> CDP-1,2-dianteisopentadecanoylglycerol (12-methyl-tetradecanoyl, anteiso-C15) + Diphosphate  (cytosol)
   Genes: WM7_RS17760

68. anteisopentadecanoyl-CDPdiacylglycerolsn-glycerol-3-phosphate 3-phosphatidyltransferase, EC 2.7.8.5
   CDP-1,2-dianteisopentadecanoylglycerol (12-methyl-tetradecanoyl, anteiso-C15) + Glycerol 3-phosphate -> CMP + H+ + Phosphatidylglycerophosphate (12-methyl-tetradecanoyl, anteiso-C15)  (cytosol)
   Genes: WM7_RS07895

69. anteisoheptadecanoyl-glycerol-3-phosphate O-acyltransferase, EC 2.3.1.15
   fa12coa,Anteiso-C17:0 CoA Anteisoheptadecanoyl-CoA + Glycerol 3-phosphate -> 1-anteisoheptadecanoyl-sn-glycerol 3-phosphate (14-methyl-hexadecanoyl, anteiso-C17) + CoA  (cytosol)
   Genes: WM7_RS08085 and unknown gene

70. anteisoheptadecanoyl-1-acylglycerol-3-phosphate O-acyltransferase, EC 2.3.1.51
   1-anteisoheptadecanoyl-sn-glycerol 3-phosphate (14-methyl-hexadecanoyl, anteiso-C17) + fa12coa,Anteiso-C17:0 CoA Anteisoheptadecanoyl-CoA -> CoA + 1,2-dianteisoheptadecanoyl-sn-glycerol 3-phosphate (14-methyl-hexadecanoyl, anteiso-C17)  (cytosol)
   Genes: WM7_RS18615

71. anteisoheptadecanoyl-phosphatidate cytidylyltransferase, EC 2.7.7.41
   CTP + H+ + 1,2-dianteisoheptadecanoyl-sn-glycerol 3-phosphate (14-methyl-hexadecanoyl, anteiso-C17) -> CDP-1,2-dianteisoheptadecanoylglycerol (14-methyl-hexadecanoyl, anteiso-C17) + Diphosphate  (cytosol)
   Genes: WM7_RS17760

72. anteisoheptadecanoyl-CDPdiacylglycerolsn-glycerol-3-phosphate 3-phosphatidyltransferase, EC 2.7.8.5
   CDP-1,2-dianteisoheptadecanoylglycerol (14-methyl-hexadecanoyl, anteiso-C17) + Glycerol 3-phosphate -> CMP + H+ + Phosphatidylglycerophosphate (14-methyl-hexadecanoyl, anteiso-C17)  (cytosol)
   Genes: WM7_RS07895

73. anteisoheptadecanoyl-Phosphatidylglycerophosphate phosphohydrolase, EC 3.1.3.27
   H2O + Phosphatidylglycerophosphate (14-methyl-hexadecanoyl, anteiso-C17) -> Phosphatidylglycerol (14-methyl-hexadecanoyl, anteiso-C17) + phosphate  (cytosol)

74. anteisoheptadecanoyl-CDPdiacylglycerol-serine O-phosphatidyltransferase, EC 2.7.8.8
   CDP-1,2-dianteisoheptadecanoylglycerol (14-methyl-hexadecanoyl, anteiso-C17) + L-serine -> CMP + H+ + Phosphatidylserine (14-methyl-hexadecanoyl, anteiso-C17)  (cytosol)

75. anteisoheptadecanoyl-phosphatidylserine decarboxylase, EC 4.1.1.65
   H+ + Phosphatidylserine (14-methyl-hexadecanoyl, anteiso-C17) -> CO2 + Phosphatidylethanolamine (14-methyl-hexadecanoyl, anteiso-C17)  (cytosol)

76. anteisoheptadecanoyl-phosphatidic acid phosphatase, EC 3.1.3.4
   H2O + 1,2-dianteisoheptadecanoyl-sn-glycerol 3-phosphate (14-methyl-hexadecanoyl, anteiso-C17) -> 1,2-Dianteisoheptadecanoyl-sn-glycerol + phosphate  (cytosol)

77. anteisoheptadecanoyl-UDP-glucosyltransferase (monoglucosyl)
   1,2-Dianteisoheptadecanoyl-sn-glycerol + UDPglucose <-> H+ + Monoglucosyl-1,2 dianteisoheptadecanoylglycerol + UDP  (cytosol)

78. anteisoheptadecanoyl-UDP-glucosyltransferase (diglucosyl)
   Monoglucosyl-1,2 dianteisoheptadecanoylglycerol + UDPglucose <-> Diglucosyl-1,2 dianteisoheptadecanoylglycerol + H+ + UDP  (cytosol)

79. anteisoheptadecanoyl-Diacylglycerol kinase, EC 2.7.1.107
   1,2-Dianteisoheptadecanoyl-sn-glycerol + ATP -> ADP + H+ + 1,2-dianteisoheptadecanoyl-sn-glycerol 3-phosphate (14-methyl-hexadecanoyl, anteiso-C17)  (cytosol)
   Genes: WM7_RS17425

80. isotetradecanoyl-glycerol-3-phosphate O-acyltransferase, EC 2.3.1.15
   Glycerol 3-phosphate + H+ + fa1coa,Iso-C14:0 CoA Isotetradecanoyl-CoA -> 1-isotetradecanoyl-sn-glycerol 3-phosphate (12-methyl-tridecanoyl, iso-C14) + CoA  (cytosol)
   Genes: WM7_RS08085 and unknown gene

81. isotetradecanoyl-1-acylglycerol-3-phosphate O-acyltransferase, EC 2.3.1.51
   1-isotetradecanoyl-sn-glycerol 3-phosphate (12-methyl-tridecanoyl, iso-C14) + fa1coa,Iso-C14:0 CoA Isotetradecanoyl-CoA -> CoA + H+ + 1,2-diisotetradecanoyl-sn-glycerol 3-phosphate (12-methyl-tridecanoyl, iso-C14)  (cytosol)
   Genes: WM7_RS18615

82. isotetradecanoyl-phosphatidate cytidylyltransferase, EC 2.7.7.41
   CTP + H+ + 1,2-diisotetradecanoyl-sn-glycerol 3-phosphate (12-methyl-tridecanoyl, iso-C14) -> CDP-1,2-diisotetradecanoylglycerol (12-methyl-tridecanoyl, iso-C14) + Diphosphate  (cytosol)
   Genes: WM7_RS17760

83. isotetradecanoyl-CDPdiacylglycerolsn-glycerol-3-phosphate 3-phosphatidyltransferase, EC 2.7.8.5
   CDP-1,2-diisotetradecanoylglycerol (12-methyl-tridecanoyl, iso-C14) + Glycerol 3-phosphate -> CMP + H+ + Phosphatidylglycerophosphate (12-methyltridecanoyl, iso-C14)  (cytosol)
   Genes: WM7_RS07895

84. isopentadecanoyl-glycerol-3-phosphate O-acyltransferase, EC 2.3.1.15
   Glycerol 3-phosphate + H+ + fa3coa,Iso-C15:0 CoA Isopentadecanoyl-CoA -> 1-isopentadecanoyl-sn-glycerol 3-phosphate (13-methyl-tetradecanoyl, iso-C15) + CoA  (cytosol)
   Genes: WM7_RS08085 and unknown gene

85. isopentadecanoyl-1-acylglycerol-3-phosphate O-acyltransferase, EC 2.3.1.51
   1-isopentadecanoyl-sn-glycerol 3-phosphate (13-methyl-tetradecanoyl, iso-C15) + fa3coa,Iso-C15:0 CoA Isopentadecanoyl-CoA -> CoA + H+ + 1,2-diisopentadecanoyl-sn-glycerol 3-phosphate (13-methyl-tetradecanoyl, iso-C15)  (cytosol)
   Genes: WM7_RS18615

86. isopentadecanoyl-phosphatidate cytidylyltransferase, EC 2.7.7.41
   CTP + H+ + 1,2-diisopentadecanoyl-sn-glycerol 3-phosphate (13-methyl-tetradecanoyl, iso-C15) -> CDP-1,2-diisopentadecanoylglycerol (13-methyl-tetradecanoyl, iso-C15) + Diphosphate  (cytosol)
   Genes: WM7_RS17760

87. isopentadecanoyl-CDPdiacylglycerolsn-glycerol-3-phosphate 3-phosphatidyltransferase, EC 2.7.8.5
   CDP-1,2-diisopentadecanoylglycerol (13-methyl-tetradecanoyl, iso-C15) + Glycerol 3-phosphate -> CMP + H+ + Phosphatidylglycerophosphate (13-methyltetradecanoyl, iso-C15)  (cytosol)
   Genes: WM7_RS07895

88. isohexadecanoyl-glycerol-3-phosphate O-acyltransferase, EC 2.3.1.15
   Glycerol 3-phosphate + H+ + fa6coa,Iso-C16:0 CoA Isohexadecanoyl-CoA -> 1-isohexadecanoyl-sn-glycerol 3-phosphate (14-methyl-pentadecanoyl, iso-C16) + CoA  (cytosol)
   Genes: unknown gene and WM7_RS08085

89. isohexadecanoyl-1-acylglycerol-3-phosphate O-acyltransferase, EC 2.3.1.51
   1-isohexadecanoyl-sn-glycerol 3-phosphate (14-methyl-pentadecanoyl, iso-C16) + fa6coa,Iso-C16:0 CoA Isohexadecanoyl-CoA -> CoA + H+ + 1,2-diisohexadecanoyl-sn-glycerol 3-phosphate (14-methyl-pentadecanoyl, iso-C16)  (cytosol)
   Genes: WM7_RS18615

90. isohexadecanoyl-phosphatidate cytidylyltransferase, EC 2.7.7.41
   CTP + H+ + 1,2-diisohexadecanoyl-sn-glycerol 3-phosphate (14-methyl-pentadecanoyl, iso-C16) -> CDP-1,2-diisohexadecanoylglycerol (14-methyl-pentadecanoyl, iso-C16) + Diphosphate  (cytosol)
   Genes: WM7_RS17760

91. isohexadecanoyl-CDPdiacylglycerolsn-glycerol-3-phosphate 3-phosphatidyltransferase, EC 2.7.8.5
   CDP-1,2-diisohexadecanoylglycerol (14-methyl-pentadecanoyl, iso-C16) + Glycerol 3-phosphate -> CMP + H+ + Phosphatidylglycerophosphate (14-methylpentadecanoyl, iso-C16)  (cytosol)
   Genes: WM7_RS07895

92. isoheptadecanoyl-glycerol-3-phosphate O-acyltransferase, EC 2.3.1.15
   Glycerol 3-phosphate + fa11coa, Iso-C17:0 CoA Isoheptadecanoyl-CoA -> 1-isoheptadecanoyl-sn-glycerol 3-phosphate (15-methyl-hexadecanoyl, iso-C17) + CoA  (cytosol)
   Genes: WM7_RS08085 and unknown gene

93. isoheptadecanoyl-1-acylglycerol-3-phosphate O-acyltransferase, EC 2.3.1.51
   1-isoheptadecanoyl-sn-glycerol 3-phosphate (15-methyl-hexadecanoyl, iso-C17) + fa11coa, Iso-C17:0 CoA Isoheptadecanoyl-CoA -> CoA + 1,2-diisoheptadecanoyl-sn-glycerol 3-phosphate (15-methyl-hexadecanoyl, iso-C17)  (cytosol)
   Genes: WM7_RS18615

94. isoheptadecanoyl-phosphatidate cytidylyltransferase, EC 2.7.7.41
   CTP + H+ + 1,2-diisoheptadecanoyl-sn-glycerol 3-phosphate (15-methyl-hexadecanoyl, iso-C17) -> CDP-1,2-diisoheptadecanoylglycerol (15-methyl-hexadecanoyl, iso-C17) + Diphosphate  (cytosol)
   Genes: WM7_RS17760

95. isoheptadecanoyl-CDPdiacylglycerolsn-glycerol-3-phosphate 3-phosphatidyltransferase, EC 2.7.8.5
   CDP-1,2-diisoheptadecanoylglycerol (15-methyl-hexadecanoyl, iso-C17) + Glycerol 3-phosphate -> CMP + H+ + Phosphatidylglycerophosphate (15-methyl-hexadecanoyl, iso-C17)  (cytosol)
   Genes: WM7_RS07895

96. isoheptadecanoyl-Phosphatidylglycerophosphate phosphohydrolase, EC 3.1.3.27
   H2O + Phosphatidylglycerophosphate (15-methyl-hexadecanoyl, iso-C17) -> Phosphatidylglycerol (15-methyl-hexadecanoyl, iso-C17) + phosphate  (cytosol)

97. isoheptadecanoyl-CDPdiacylglycerol-serine O-phosphatidyltransferase, EC 2.7.8.8
   CDP-1,2-diisoheptadecanoylglycerol (15-methyl-hexadecanoyl, iso-C17) + L-serine -> CMP + H+ + Phosphatidylserine (15-methyl-hexadecanoyl, iso-C17)  (cytosol)

98. isoheptadecanoyl-phosphatidylserine decarboxylase, EC 4.1.1.65
   H+ + Phosphatidylserine (15-methyl-hexadecanoyl, iso-C17) -> CO2 + Phosphatidylethanolamine (15-methyl-hexadecanoyl, iso-C17)  (cytosol)

99. isoheptadecanoyl-phosphatidic acid phosphatase, EC 3.1.3.4
   H2O + 1,2-diisoheptadecanoyl-sn-glycerol 3-phosphate (15-methyl-hexadecanoyl, iso-C17) -> 1,2-Diisoheptadecanoyl-sn-glycerol + phosphate  (cytosol)

100. isoheptadecanoyl-Diacylglycerol kinase, EC 2.7.1.107
   1,2-Diisoheptadecanoyl-sn-glycerol + ATP -> ADP + H+ + 1,2-diisoheptadecanoyl-sn-glycerol 3-phosphate (15-methyl-hexadecanoyl, iso-C17)  (cytosol)
   Genes: WM7_RS17425

101. glycerol-3-phosphate cytidylyltransferase, EC 2.7.7.39
   CTP + Glycerol 3-phosphate + H+ -> CDPglycerol + Diphosphate  (cytosol)
   Genes: WM7_RS12385

102. Glycerol-3-Phosphate Dehydrogenase (NAD), EC 1.1.1.94
   Glycerol 3-phosphate + NAD+ <-> Dihydroxyacetone phosphate + H+ + NADH  (cytosol)
   Genes: WM7_RS14835

103. Alkaline Phosphatase, EC 3.1.3.1
   Dihydroxyacetone phosphate + H2O -> glycerone + phosphate  (cytosol)
   Genes: WM7_RS08745

104. glycerol-3-phosphate dehydrogenase (NADP), EC 1.1.1.94
   Glycerol 3-phosphate + NADP+ -> Dihydroxyacetone phosphate + H+ + NADPH  (cytosol)
   Genes: WM7_RS14835

105. glycerol 3 phosphate oxidase, EC 1.1.3.21
   Glycerol 3-phosphate + O2 -> Dihydroxyacetone phosphate + Hydrogen peroxide  (cytosol)
   Genes: WM7_RS15560

106. Phosphatidylserine syntase (n-C18:0), EC 2.7.8.8
   CDP-1,2-dioctadecanoylglycerol + L-serine -> CMP + H+ + phosphatidylserine (dioctadecanoyl, n-C18:0)  (cytosol)

107. Phosphatidylserine decarboxylase (n-C18:0), EC 4.1.1.65
   H+ + phosphatidylserine (dioctadecanoyl, n-C18:0) -> CO2 + phosphatidylethanolamine (dioctadecanoyl, n-C18:0)  (cytosol)

108. apolipoprotein N acyl transferase, EC 2.3.1.-
   Acetyl-CoA + H2O + 2,3,4,5-Tetrahydrodipicolinate <-> N Acetyl L 2 amino 6 oxopimelate + CoA  (cytosol)
   Genes: 1169283.3.2058.peg

109. diacylglycerol kinase (n-C12:0), EC 2.7.1.107
   1,2-Diacyl-sn-glycerol (didodecanoyl, n-C12:0) + ATP -> ADP + H+ + 1,2-didodecanoyl-sn-glycerol 3-phosphate  (cytosol)
   Genes: WM7_RS17425

110. diacylglycerol kinase (n-C14:0), EC 2.7.1.107
   1,2-Diacyl-sn-glycerol (ditetradecanoyl, n-C14:0) + ATP -> ADP + H+ + 1,2-ditetradecanoyl-sn-glycerol 3-phosphate  (cytosol)
   Genes: WM7_RS17425

111. diacylglycerol kinase (n-C14:1), EC 2.7.1.107
   1,2-Diacyl-sn-glycerol (ditetradec-7-enoyl, n-C14:1) + ATP -> ADP + H+ + 1,2-ditetradec-7-enoyl-sn-glycerol 3-phosphate  (cytosol)
   Genes: WM7_RS17425

112. diacylglycerol kinase (n-C16:0), EC 2.7.1.107
   1,2-Diacyl-sn-glycerol (dihexadecanoyl, n-C16:0) + ATP -> ADP + H+ + 1,2-dihexadecanoyl-sn-glycerol 3-phosphate  (cytosol)
   Genes: WM7_RS17425

113. diacylglycerol kinase (n-C16:1), EC 2.7.1.107
   1,2-Diacyl-sn-glycerol (dihexadec-9-enoyl, n-C16:1) + ATP -> ADP + H+ + 1,2-dihexadec-9-enoyl-sn-glycerol 3-phosphate  (cytosol)
   Genes: WM7_RS17425

114. diacylglycerol kinase (n-C18:1), EC 2.7.1.107
   1,2-Diacyl-sn-glycerol (dioctadec-11-enoyl, n-C18:1) + ATP -> ADP + H+ + 1,2-dioctadec-11-enoyl-sn-glycerol 3-phosphate  (cytosol)
   Genes: WM7_RS17425

115. Glycerophosphodiester Phosphodiesterase (Glycerophosphocholine), EC 3.1.4.2, 3.1.4.46
   sn-Glycero-3-phosphocholine + H2O -> Choline + Glycerol 3-phosphate + H+  (cytosol)
   Genes: WM7_RS15455 or WM7_RS16715 or WM7_RS10300

116. anteisopentadecanoyl-Diacylglycerol kinase, EC 2.7.1.107
   1,2-Dianteisopentadecanoyl-sn-glycerol + ATP -> ADP + H+ + 1,2-dianteisopentadecanoyl-sn-glycerol 3-phosphate (12-methyl-tetradecanoyl, anteiso-C15)  (cytosol)
   Genes: WM7_RS17425

117. isohexadecanoyl-Diacylglycerol kinase, EC 2.7.1.107
   1,2-Diisohexadecanoyl-sn-glycerol + ATP -> ADP + H+ + 1,2-diisohexadecanoyl-sn-glycerol 3-phosphate (14-methyl-pentadecanoyl, iso-C16)  (cytosol)
   Genes: WM7_RS17425

118. isopentadecanoyl-Diacylglycerol kinase, EC 2.7.1.107
   1,2-Diisopentadecanoyl-sn-glycerol + ATP -> ADP + H+ + 1,2-diisopentadecanoyl-sn-glycerol 3-phosphate (13-methyl-tetradecanoyl, iso-C15)  (cytosol)
   Genes: WM7_RS17425

119. isotetradecanoyl-Diacylglycerol kinase, EC 2.7.1.107
   1,2-Diisotetradecanoyl-sn-glycerol + ATP -> ADP + H+ + 1,2-diisotetradecanoyl-sn-glycerol 3-phosphate (12-methyl-tridecanoyl, iso-C14)  (cytosol)
   Genes: WM7_RS17425

120. Lysophospholipase L1 (2-acylglycerophosphoethanolamine, n-C12:0), EC 3.1.1.5
   1-Acyl-sn-glycero-3-phosphoethanolamine (n-C12:0) + H2O -> laurate + sn-Glycero-3-phosphoethanolamine + H+  (cytosol)
   Genes: WM7_RS08835 or WM7_RS04545

121. Glycerophosphodiester phosphodiesterase (Glycerophosphoethanolamine), EC 3.1.4.46
   sn-Glycero-3-phosphoethanolamine + H2O -> Ethanolamine + Glycerol 3-phosphate + H+  (cytosol)
   Genes: WM7_RS10300 or WM7_RS16715 or WM7_RS15455

122. Lysophospholipase L1 (2-acylglycerophosphoethanolamine, n-C14:0), EC 3.1.1.5
   1-Acyl-sn-glycero-3-phosphoethanolamine (n-C14:0) + H2O -> sn-Glycero-3-phosphoethanolamine + H+ + tetradecanoate (n-C14:0)  (cytosol)
   Genes: WM7_RS08835 or WM7_RS04545

123. Lysophospholipase L1 (2-acylglycerophosphoethanolamine, n-C14:1), EC 3.1.1.5
   1-Acyl-sn-glycero-3-phosphoethanolamine (n-C14:1) + H2O -> sn-Glycero-3-phosphoethanolamine + H+ + tetradecenoate (n-C14:1)  (cytosol)
   Genes: WM7_RS08835 or WM7_RS04545

124. Lysophospholipase L1 (2-acylglycerophosphoethanolamine, n-C16:0), EC 3.1.1.5
   1-Acyl-sn-glycero-3-phosphoethanolamine (n-C16:0) + H2O -> sn-Glycero-3-phosphoethanolamine + H+ + Hexadecanoate (n-C16:0)  (cytosol)
   Genes: WM7_RS08835 or WM7_RS04545

125. Lysophospholipase L1 (2-acylglycerophosphoethanolamine, n-C16:1), EC 3.1.1.5
   1-Acyl-sn-glycero-3-phosphoethanolamine (n-C16:1) + H2O -> sn-Glycero-3-phosphoethanolamine + H+ + Hexadecenoate (n-C16:1)  (cytosol)
   Genes: WM7_RS08835 or WM7_RS04545

126. Lysophospholipase L1 (2-acylglycerophosphoethanolamine, n-C18:0), EC 3.1.1.5
   1-Acyl-sn-glycero-3-phosphoethanolamine (n-C18:0) + H2O -> sn-Glycero-3-phosphoethanolamine + H+ + octadecanoate (n-C18:0)  (cytosol)
   Genes: WM7_RS04545 or WM7_RS08835

127. Lysophospholipase L1 (2-acylglycerophosphoethanolamine, n-C18:1), EC 3.1.1.5
   1-Acyl-sn-glycero-3-phosphoethanolamine (n-C18:1) + H2O -> sn-Glycero-3-phosphoethanolamine + H+ + octadecenoate (n-C18:1)  (cytosol)
   Genes: WM7_RS04545 or WM7_RS08835

128. Lysophospholipase L1 (2-acylglycerophosphoglycerol, n-C12:0), EC 3.1.1.5
   1-Acyl-sn-glycero-3-phosphoglycerol (n-C12:0) + H2O -> laurate + Glycerophosphoglycerol + H+  (cytosol)
   Genes: WM7_RS08835 or WM7_RS04545

129. Glycerophosphodiester phosphodiesterase (Glycerophosphoglycerol), EC 3.1.4.46
   Glycerophosphoglycerol + H2O -> Glycerol 3-phosphate + Glycerol + H+  (cytosol)
   Genes: WM7_RS10300 or WM7_RS16715 or WM7_RS15455

130. Lysophospholipase L1 (2-acylglycerophosphoglycerol, n-C14:0), EC 3.1.1.5
   1-Acyl-sn-glycero-3-phosphoglycerol (n-C14:0) + H2O -> Glycerophosphoglycerol + H+ + tetradecanoate (n-C14:0)  (cytosol)
   Genes: WM7_RS04545 or WM7_RS08835

131. Lysophospholipase L1 (2-acylglycerophosphoglycerol, n-C14:1), EC 3.1.1.5
   1-Acyl-sn-glycero-3-phosphoglycerol (n-C14:1) + H2O -> Glycerophosphoglycerol + H+ + tetradecenoate (n-C14:1)  (cytosol)
   Genes: WM7_RS08835 or WM7_RS04545

132. Lysophospholipase L1 (2-acylglycerophosphoglycerol, n-C16:0), EC 3.1.1.5
   1-Acyl-sn-glycero-3-phosphoglycerol (n-C16:0) + H2O -> Glycerophosphoglycerol + H+ + Hexadecanoate (n-C16:0)  (cytosol)
   Genes: WM7_RS04545 or WM7_RS08835

133. Lysophospholipase L1 (2-acylglycerophosphoglycerol, n-C16:1), EC 3.1.1.5
   1-Acyl-sn-glycero-3-phosphoglycerol (n-C16:1) + H2O -> Glycerophosphoglycerol + H+ + Hexadecenoate (n-C16:1)  (cytosol)
   Genes: WM7_RS08835 or WM7_RS04545

134. Lysophospholipase L1 (2-acylglycerophosphoglycerol, n-C18:0), EC 3.1.1.5
   1-Acyl-sn-glycero-3-phosphoglycerol (n-C18:0) + H2O -> Glycerophosphoglycerol + H+ + octadecanoate (n-C18:0)  (cytosol)
   Genes: WM7_RS08835 or WM7_RS04545

135. Lysophospholipase L1 (2-acylglycerophosphoglycerol, n-C18:1), EC 3.1.1.5
   1-Acyl-sn-glycero-3-phosphoglycerol (n-C18:1) + H2O -> Glycerophosphoglycerol + H+ + octadecenoate (n-C18:1)  (cytosol)
   Genes: WM7_RS08835 or WM7_RS04545

136. Lysophospholipase L2 (2-acylglycerophosphotidate, n-C12:0), EC 3.1.1.5
   2-dodecanoyl-sn-glycerol 3-phosphate + H2O -> laurate + Glycerol 3-phosphate + 2 H+  (cytosol)
   Genes: WM7_RS04545 or WM7_RS08835

137. Lysophospholipase L2 (2-acylglycerophosphotidate, n-C14:0), EC 3.1.1.5
   2-tetradecanoyl-sn-glycerol 3-phosphate + H2O -> Glycerol 3-phosphate + 2 H+ + tetradecanoate (n-C14:0)  (cytosol)
   Genes: WM7_RS04545 or WM7_RS08835

138. Lysophospholipase L2 (2-acylglycerophosphotidate, n-C14:1), EC 3.1.1.5
   2-tetradec-7-enoyl-sn-glycerol 3-phosphate + H2O -> Glycerol 3-phosphate + 2 H+ + tetradecenoate (n-C14:1)  (cytosol)
   Genes: WM7_RS04545 or WM7_RS08835

139. Lysophospholipase L2 (2-acylglycerophosphotidate, n-C16:0), EC 3.1.1.5
   2-hexadecanoyl-sn-glycerol 3-phosphate + H2O -> Glycerol 3-phosphate + 2 H+ + Hexadecanoate (n-C16:0)  (cytosol)
   Genes: WM7_RS04545 or WM7_RS08835

140. Lysophospholipase L2 (2-acylglycerophosphotidate, n-C16:1), EC 3.1.1.5
   2-hexadec-9-enoyl-sn-glycerol 3-phosphate + H2O -> Glycerol 3-phosphate + 2 H+ + Hexadecenoate (n-C16:1)  (cytosol)
   Genes: WM7_RS04545 or WM7_RS08835

141. Lysophospholipase L2 (2-acylglycerophosphotidate, n-C18:0), EC 3.1.1.5
   2-octadecanoyl-sn-glycerol 3-phosphate + H2O -> Glycerol 3-phosphate + 2 H+ + octadecanoate (n-C18:0)  (cytosol)
   Genes: WM7_RS04545 or WM7_RS08835

142. Lysophospholipase L2 (2-acylglycerophosphotidate, n-C18:1), EC 3.1.1.5
   2-octadec-11-enoyl-sn-glycerol 3-phosphate + H2O -> Glycerol 3-phosphate + 2 H+ + octadecenoate (n-C18:1)  (cytosol)
   Genes: WM7_RS04545 or WM7_RS08835

143. Lysophospholipase L2 (2-acylglycerophosphoethanolamine, n-C12:0), EC 3.1.1.5
   2-Acyl-sn-glycero-3-phosphoethanolamine (n-C12:0) + H2O -> laurate + sn-Glycero-3-phosphoethanolamine + H+  (cytosol)
   Genes: WM7_RS04545 or WM7_RS08835

144. Lysophospholipase L2 (2-acylglycerophosphoethanolamine, n-C14:0), EC 3.1.1.5
   2-Acyl-sn-glycero-3-phosphoethanolamine (n-C14:0) + H2O -> sn-Glycero-3-phosphoethanolamine + H+ + tetradecanoate (n-C14:0)  (cytosol)
   Genes: WM7_RS08835 or WM7_RS04545

145. Lysophospholipase L2 (2-acylglycerophosphoethanolamine, n-C14:1), EC 3.1.1.5
   2-Acyl-sn-glycero-3-phosphoethanolamine (n-C14:1) + H2O -> sn-Glycero-3-phosphoethanolamine + H+ + tetradecenoate (n-C14:1)  (cytosol)
   Genes: WM7_RS04545 or WM7_RS08835

146. Lysophospholipase L2 (2-acylglycerophosphoethanolamine, n-C16:0), EC 3.1.1.5
   2-Acyl-sn-glycero-3-phosphoethanolamine (n-C16:0) + H2O -> sn-Glycero-3-phosphoethanolamine + H+ + Hexadecanoate (n-C16:0)  (cytosol)
   Genes: WM7_RS04545 or WM7_RS08835

147. Lysophospholipase L2 (2-acylglycerophosphoethanolamine, n-C16:1), EC 3.1.1.5
   2-Acyl-sn-glycero-3-phosphoethanolamine (n-C16:1) + H2O -> sn-Glycero-3-phosphoethanolamine + H+ + Hexadecenoate (n-C16:1)  (cytosol)
   Genes: WM7_RS08835 or WM7_RS04545

148. Lysophospholipase L2 (2-acylglycerophosphoethanolamine, n-C18:0), EC 3.1.1.5
   2-Acyl-sn-glycero-3-phosphoethanolamine (n-C18:0) + H2O -> sn-Glycero-3-phosphoethanolamine + H+ + octadecanoate (n-C18:0)  (cytosol)
   Genes: WM7_RS04545 or WM7_RS08835

149. Lysophospholipase L2 (2-acylglycerophosphoethanolamine, n-C18:1), EC 3.1.1.5
   2-Acyl-sn-glycero-3-phosphoethanolamine (n-C18:1) + H2O -> sn-Glycero-3-phosphoethanolamine + H+ + octadecenoate (n-C18:1)  (cytosol)
   Genes: WM7_RS04545 or WM7_RS08835

150. Lysophospholipase L2 (2-acylglycerophosphoglycerol, n-C12:0), EC 3.1.1.5
   2-Acyl-sn-glycero-3-phosphoglycerol (n-C12:0) + H2O -> laurate + Glycerophosphoglycerol + H+  (cytosol)
   Genes: WM7_RS04545 or WM7_RS08835

151. Lysophospholipase L2 (2-acylglycerophosphoglycerol, n-C14:0), EC 3.1.1.5
   2-Acyl-sn-glycero-3-phosphoglycerol (n-C14:0) + H2O -> Glycerophosphoglycerol + H+ + tetradecanoate (n-C14:0)  (cytosol)
   Genes: WM7_RS08835 or WM7_RS04545

152. Lysophospholipase L2 (2-acylglycerophosphoglycerol, n-C14:1), EC 3.1.1.5
   2-Acyl-sn-glycero-3-phosphoglycerol (n-C14:1) + H2O -> Glycerophosphoglycerol + H+ + tetradecenoate (n-C14:1)  (cytosol)
   Genes: WM7_RS04545 or WM7_RS08835

153. Lysophospholipase L2 (2-acylglycerophosphoglycerol, n-C16:0), EC 3.1.1.5
   2-Acyl-sn-glycero-3-phosphoglycerol (n-C16:0) + H2O -> Glycerophosphoglycerol + H+ + Hexadecanoate (n-C16:0)  (cytosol)
   Genes: WM7_RS08835 or WM7_RS04545

154. Lysophospholipase L2 (2-acylglycerophosphoglycerol, n-C16:1), EC 3.1.1.5
   2-Acyl-sn-glycero-3-phosphoglycerol (n-C16:1) + H2O -> Glycerophosphoglycerol + H+ + Hexadecenoate (n-C16:1)  (cytosol)
   Genes: WM7_RS04545 or WM7_RS08835

155. Lysophospholipase L2 (2-acylglycerophosphoglycerol, n-C18:0), EC 3.1.1.5
   2-Acyl-sn-glycero-3-phosphoglycerol (n-C18:0) + H2O -> Glycerophosphoglycerol + H+ + octadecanoate (n-C18:0)  (cytosol)
   Genes: WM7_RS08835 or WM7_RS04545

156. Lysophospholipase L2 (2-acylglycerophosphoglycerol, n-C18:1), EC 3.1.1.5
   2-Acyl-sn-glycero-3-phosphoglycerol (n-C18:1) + H2O -> Glycerophosphoglycerol + H+ + octadecenoate (n-C18:1)  (cytosol)
   Genes: WM7_RS04545 or WM7_RS08835

Subsystem: Glycerophospholipid metabolism